Organism: Mus musculus
Category: Metabolic

Summary:
A triglyceride (TG, triacylglycerol, TAG, or triacylglyceride) is an ester derived from glycerol and three fatty acids. Triglycerides are the main constituents of body fat in humans and other animals, as well as vegetable fat. They are also present in the blood to enable the bidirectional transference of adipose fat and blood glucose from the liver, and are a major component of human skin oils (Wikipedia). De novo biosynthesis of triglycerides is also known as the phosphatidic acid pathway, and it is mainly associated with the liver and adipose tissue. All membrane-localized enzymes are coloured dark green in the image. First, dihydroxyacetone phosphate (or glycerone phosphate) from glycolysis is used by the cytosolic enzyme glycerol-3-phosphate dehydrogenase [NAD(+)] to synthesize sn-glycerol 3-phosphate. Second, the mitochondrial outer membrane enzyme glycerol-3-phosphate acyltransferase esterifies an acyl-group to the sn-1 position of sn-glycerol 3-phosphate to form 1-acyl-sn-glycerol 3-phosphate (lysophosphatidic acid or LPA). The next three steps are localized to the endoplasmic reticulum membrane. The enzyme 1-acyl-sn-glycerol-3-phosphate acyltransferase converts LPA into phosphatidic acid (1,2-diacyl-sn-glycerol 3-phosphate) by esterifying an acyl-group to the sn-2 position of the glycerol backbone. Next, magnesium-dependent phosphatidate phosphatase catalyzes the conversion of phosphatidic acid into diacylglycerol. Last, the enzyme diacylglycerol O-acyltransferase synthesizes triacylglycerol from diacylglycerol and a fatty acyl-CoA.

Steps:
1. NADH + Dihydroxyacetone phosphate + Hydrogen Ion => NAD + Glycerol 3-phosphate; enzyme: Glycerol-3-phosphate dehydrogenase [NAD(+)], cytoplasmic (Gpd1)
2. Stearoyl-CoA + Glycerol 3-phosphate => Coenzyme A + LPA(18:0/0:0); enzyme: Glycerol-3-phosphate acyltransferase 1, mitochondrial (Gpam)
3. Transport: LPA(18:0/0:0) [Mitochondrial Outer Membrane] => LPA(18:0/0:0) [Endoplasmic Reticulum Membrane]
4. LPA(18:0/0:0) + Oleoyl-CoA => Coenzyme A + PA(18:0/18:1(9Z)); enzyme: 1-acyl-sn-glycerol-3-phosphate acyltransferase beta (Agpat2)
5. Water + PA(18:0/18:1(9Z)) => DG(18:0/18:1(9Z)/0:0) + Phosphate; enzyme: Phosphatidate phosphatase LPIN1 (Lpin1)
6. DG(18:0/18:1(9Z)/0:0) + Erucoyl-CoA => Coenzyme A + TG(18:0/18:1(9Z)/22:1(13Z)); enzyme: Diacylglycerol O-acyltransferase 1 (Dgat1)

Linked pathways:
Glycolysis via Dihydroxyacetone phosphate

Proteins:
Diacylglycerol O-acyltransferase 1 (Dgat1, Q9Z2A7); Glycerol-3-phosphate acyltransferase 1, mitochondrial (Gpam, Q61586); Phosphatidate phosphatase LPIN1 (Lpin1, Q91ZP3); 1-acyl-sn-glycerol-3-phosphate acyltransferase beta (Agpat2, Q8K3K7); Glycerol-3-phosphate dehydrogenase [NAD(+)], cytoplasmic (Gpd1, P13707)

Metabolites:
Coenzyme A; DG(18:0/18:1(9Z)/0:0); Dihydroxyacetone phosphate; Erucoyl-CoA; Glycerol 3-phosphate; Hydrogen Ion; LPA(18:0/0:0); NAD; NADH; Oleoyl-CoA; PA(18:0/18:1(9Z)); Phosphate; Stearoyl-CoA; TG(18:0/18:1(9Z)/22:1(13Z)); Water

Pathway: De Novo Triacylglycerol Biosynthesis TG(18:0/18:1(9Z)/22:1(13Z)) (SMP0065858, PW066868)